Nitrogen metabolism in Thermoanaerobacter wiegelii Rt8.B1
Subsystem of KBase model GCF_000147695.2, a genome-scale metabolic model of Thermoanaerobacter wiegelii Rt8.B1. It holds 3 reactions and 3 genes.
The model file names no subsystems; reactions are grouped by the subsystem or pathway that their identifiers have in BiGG, VMH, KEGG or MetaCyc, so a group may be only a fragment of its pathway.

reaction | equation | compartment | EC | gene rule | PMID
rxn00568_c0: ammonium-hydroxide:NADP+ oxidoreductase | 3 NADH + 5 H+ + Nitrite => 2 H2O + 3 NAD + NH3 | cytosol | 1.6.6.-, 1.7.1.15, 1.7.1.4 | THEWI_RS03570 or THEWI_RS03575 or THEWI_RS04290 | -
rxn00569_c0: Nitrite reductase (NAD(P)H) | 3 NADPH + 5 H+ + Nitrite => 2 H2O + 3 NADP + NH3 | cytosol | 1.7.1.4 | THEWI_RS04290 or THEWI_RS03570 or THEWI_RS03575 | -
rxn00102_c0: carbonate hydro-lyase (carbon-dioxide-forming) | H2O + CO2 => H+ + H2CO3 | cytosol | 4.2.1.1 | - | -